One subsystem of 2702.424 (emmamglass/bacterialvaginosis_interactions), a genome-scale metabolic model of Gardnerella vaginalis: 4 reactions and 11 genes.
The model file names no subsystems; reactions are grouped by the subsystem or pathway that their identifiers have in BiGG, VMH, KEGG or MetaCyc, so a group may be only a fragment of its pathway.
Identifiers like rpe:RPE_1761 are KEGG genes, often of other species, which seem to stand in for this genome's matching genes.

- Selenate + ATP ⇌ PPi + Adenylylselenate in the cytosol. ATP:selenate adenylyltransferase (EC 2.7.7.4), encoded by rpe:RPE_1761 or pmob:HG718_01310 or rpd:RPD_1153 or gak:X907_0578 or abq:ABAZ39_06030.
- Selenite + 3 NADPH + 4 H+ ⇌ 3 H2O + 3 NADP + Selenide in the cytosol. Hydrogen selenide:NADP+ oxidoreductase (EC 1.8.1.-, 1.8.1.9), encoded by sfu:Sfum_3874 or mter:4434518_02166 or gva:HMPREF0424_0054 or fll:EI427_00450.
- Methylselenic acid + 2 NADPH + 3 H+ ⇌ Methaneselenol + 2 H2O + 2 NADP in the cytosol. methaneselenol:NADP+ oxidoreductase (EC 1.8.1.9), encoded by sfu:Sfum_3874 or mter:4434518_02166 or gva:HMPREF0424_0054 or fll:EI427_00450.
- Selenohomocysteine + 5-Methyltetrahydropteroyltri-L-glutamate ⇌ Selenomethionine + Tetrahydropteroyltri-L-glutamate in the cytosol. 5-methyltetrahydropteroyltri-L-glutamate:L-selenohomocysteine Se-methyltransferase (EC 2.1.1.13, 2.1.1.14), encoded by gva:HMPREF0424_0934 or daa:AKL17_2636.

Genes: rpe:RPE_1761, pmob:HG718_01310, rpd:RPD_1153, gak:X907_0578, abq:ABAZ39_06030, sfu:Sfum_3874, mter:4434518_02166, gva:HMPREF0424_0054, fll:EI427_00450, gva:HMPREF0424_0934, daa:AKL17_2636

Subsystem: Selenocompound metabolism